Purine and Pyrimidine Biosynthesis in an organism or community that the file does not name
Subsystem of SRR9275041.asm1 (Gibbons-Lab/2021_microbiome_course_data), a genome-scale metabolic model of an organism or community that the file does not name. It holds 28 reactions and 32 genes.
The model file names no subsystems; reactions are grouped by the subsystem or pathway that their identifiers have in BiGG, VMH, KEGG or MetaCyc, so a group may be only a fragment of its pathway.

- L-Aspartate + GTP + IMP → N6-(1,2-Dicarboxyethyl)-AMP + GDP + 2 H+ + Phosphate in the cytosol. Adenylosuccinate synthase (EC 6.3.4.4), encoded by k141_45_111.
- N6-(1,2-Dicarboxyethyl)-AMP ⇌ AMP + Fumarate in the cytosol. Adenylsuccinate lyase (EC 4.3.2.2), encoded by k141_43_143 or k141_46_14.
- (S)-2-[5-Amino-1-(5-phospho-D-ribosyl)imidazole-4-carboxamido]succinate ⇌ 5-Amino-1-(5-Phospho-D-ribosyl)imidazole-4-carboxamide + Fumarate in the cytosol. Adenylosuccinate lyase (EC 4.3.2.2), encoded by k141_43_143 or k141_46_14.
- 10-Formyltetrahydrofolate + 5-Amino-1-(5-Phospho-D-ribosyl)imidazole-4-carboxamide ⇌ 5-Formamido-1-(5-phospho-D-ribosyl)imidazole-4-carboxamide + 5,6,7,8-Tetrahydrofolate in the cytosol. Phosphoribosylaminoimidazolecarboxamide formyltransferase (EC 2.1.2.3), encoded by k141_50_68.
- H2O + IMP ⇌ 5-Formamido-1-(5-phospho-D-ribosyl)imidazole-4-carboxamide in the cytosol. IMP cyclohydrolase (EC 2.1.2.3, 3.5.4.10), encoded by k141_50_68.
- 10-Formyltetrahydrofolate + N1-(5-Phospho-D-ribosyl)glycinamide ⇌ N2-Formyl-N1-(5-phospho-D-ribosyl)glycinamide + H+ + 5,6,7,8-Tetrahydrofolate in the cytosol. Phosphoribosylglycinamide formyltransferase (EC 2.1.2.2), encoded by k141_63_49 or k141_63_69.
- ATP + N2-Formyl-N1-(5-phospho-D-ribosyl)glycinamide + L-Glutamine + H2O → ADP + 2-(Formamido)-N1-(5-phospho-D-ribosyl)acetamidine + L-Glutamate + 2 H+ + Phosphate in the cytosol. Phosphoribosylformylglycinamidine synthase (EC 6.3.5.3), encoded by k141_63_67.
- ATP + 2-(Formamido)-N1-(5-phospho-D-ribosyl)acetamidine → ADP + 5-amino-1-(5-phospho-D-ribosyl)imidazole + H+ + Phosphate in the cytosol. Phosphoribosylaminoimidazole synthase (EC 6.3.3.1), encoded by k141_63_49 or k141_63_50.
- 5-amino-1-(5-phospho-D-ribosyl)imidazole + ATP + Bicarbonate → 5-phosphoribosyl-5-carboxyaminoimidazole + ADP + H+ + Phosphate in the cytosol. Phosphoribosylaminoimidazole carboxylase (EC 6.3.4.18), encoded by k141_63_42 or k141_63_43.
- 5-amino-1-(5-phospho-D-ribosyl)imidazole-4-carboxylate ⇌ 5-phosphoribosyl-5-carboxyaminoimidazole in the cytosol. Phosphoribosylaminoimidazole carboxylase (mutase rxn) (EC 5.4.99.18), encoded by k141_63_42.
- (S)-Dihydroorotate + Fumarate → Orotate + Succinate in the cytosol. Fumarate dependent DHORD (EC 1.3.98.1), encoded by k141_13_26.
- Orotidine 5'-phosphate + Diphosphate ⇌ Orotate + 5-Phospho-alpha-D-ribose 1-diphosphate in the cytosol. Orotate phosphoribosyltransferase (EC 2.4.2.10), encoded by k141_29_36 or k141_50_64.
- L-Glutamine + H2O + 5-Phospho-alpha-D-ribose 1-diphosphate → L-Glutamate + Diphosphate + 5-Phospho-beta-D-ribosylamine in the cytosol. Glutamine phosphoribosyldiphosphate amidotransferase (EC 2.4.2.14), encoded by k141_63_51.
- ATP + Glycine + 5-Phospho-beta-D-ribosylamine ⇌ ADP + N1-(5-Phospho-D-ribosyl)glycinamide + H+ + Phosphate in the cytosol. Phosphoribosylglycinamide synthase (EC 6.3.4.13), encoded by k141_63_49.
- ATP + Formate + N1-(5-Phospho-D-ribosyl)glycinamide → ADP + N2-Formyl-N1-(5-phospho-D-ribosyl)glycinamide + H+ + Phosphate in the cytosol. GAR transformylase-T (EC 2.1.2.-), encoded by k141_63_69.
- L-Aspartate + Carbamoyl phosphate → N-Carbamoyl-L-aspartate + H+ + Phosphate in the cytosol. Aspartate carbamoyltransferase (EC 2.1.3.2), encoded by k141_29_42 or k141_43_62 or (k141_29_41 and k141_29_42).
- (S)-Dihydroorotate + H2O ⇌ N-Carbamoyl-L-aspartate + H+ in the cytosol. Dihydroorotase (EC 3.5.2.3), encoded by k141_29_40 or k141_29_42.
- ATP + L-Glutamine + H2O + UTP → ADP + CTP + L-Glutamate + 2 H+ + Phosphate in the cytosol. CTP synthase (glutamine) (EC 6.3.4.2), encoded by k141_30_31.
- (S)-Dihydroorotate + Ubiquinone-8 → Orotate + Ubiquinol-8 in the cytosol. Dihydoorotic acid dehydrogenase (quinone8), encoded by k141_13_26 or k141_29_37.
- (S)-Dihydroorotate + Menaquinone 8 → Menaquinol 8 + Orotate in the cytosol. Dihydroorotic acid (menaquinone-8), encoded by k141_13_26 or k141_29_37 or (k141_29_37 and k141_29_38).
- (S)-Dihydroorotate + O2 → Hydrogen peroxide + Orotate in the cytosol. Dihydoorotic acid dehydrogenase  irreversible (EC 1.3.99.11), encoded by k141_29_37 and k141_29_38.
- H2O + IMP + NAD+ → H+ + NADH + Xanthosine 5'-phosphate in the cytosol. IMP dehydrogenase (EC 1.1.1.205), encoded by k141_23_11 or k141_54_28 or (k141_23_11 and k141_54_28).
- ATP + Ammonium + Xanthosine 5'-phosphate → AMP + GMP + 2 H+ + Diphosphate in the cytosol. GMP synthase (EC 6.3.5.2), encoded by k141_19_16 or k141_26_68.
- DATP + GMP ⇌ DADP + GDP in the cytosol. Guanylate kinase  GMPdATP (EC 2.7.4.8), encoded by k141_43_60.
- ATP + L-Glutamine + H2O + Xanthosine 5'-phosphate → AMP + L-Glutamate + GMP + 2 H+ + Diphosphate in the cytosol. GMP synthase (EC 6.3.5.2), encoded by k141_19_16 or k141_26_68.
- H+ + Orotidine 5'-phosphate → CO2 + UMP in the cytosol. Orotidine-5'-phosphate decarboxylase (EC 4.1.1.23), encoded by k141_29_36 or k141_29_39.
- 5-amino-1-(5-phospho-D-ribosyl)imidazole-4-carboxylate + L-Aspartate + ATP → (S)-2-[5-Amino-1-(5-phospho-D-ribosyl)imidazole-4-carboxamido]succinate + ADP + H+ + Phosphate in the cytosol. Phosphoribosylaminoimidazolesuccinocarboxamide synthase (EC 6.3.2.6), encoded by k141_63_68.
- Alpha-D-Ribose 5-phosphate + Uracil ⇌ H2O + Pseudouridine 5 phosphate in the cytosol. YUMP synthetase, encoded by k141_41_6 or k141_50_71 or k141_61_101 or (k141_43_8 and k141_50_71).